The Consensus Genome-Scale Metabolic Model of Yeast (hongzhonglu/digital_cell_course): genome-scale metabolic model of Saccharomyces cerevisiae S288C
File BY4741_Unstressed_1784042189_BY11.xml in the GitHub repository hongzhonglu/digital_cell_course.

The model has 2190 reactions, 2122 metabolites and 656 genes. Metabolites by compartment: cytoplasm 688, extracellular 276, endoplasmic reticulum membrane 217, mitochondrion 197, lipid particle 113, mitochondrial membrane 113, cell envelope 93, endoplasmic reticulum 91, vacuolar membrane 78, nucleus 69, Golgi membrane 62, Golgi 54, peroxisome 39, vacuole 32.

Subsystems (reactions, genes):
- Exchange reaction: 273, 0
- Transport [c, e]: 192, 78
- SLIME reaction: 188, 0
- Glycerophospholipid metabolism: 109, 12
- Transport [c, m]: 100, 21
- Transport [erm, lp]: 78, 0
- Transport [c, erm]: 72, 3
- Transport [ce, erm]: 60, 2
- Purine metabolism: 55, 35
- Glycerolipid metabolism: 52, 11
- Transport [c, n]: 49, 0
- Pyrimidine metabolism: 47, 22
- Transport [er, g]: 40, 0
- Transport [erm, gm]: 40, 3
- Transport [erm, vm]: 40, 0
- Transport [c, lp]: 34, 0
- Transport [erm, mm]: 30, 0
- Transport [c, ce]: 29, 3
- Transport [c, p]: 28, 1
- Transport [c, v]: 27, 5
- tRNA metabolism: 26, 26
- Transport [c, er]: 26, 2
- Glycine, serine and threonine metabolism: 25, 21
- Glycolysis / gluconeogenesis: 24, 40
- Steroid biosynthesis: 21, 16
- Cysteine and methionine metabolism: 20, 22
- Valine, leucine and isoleucine metabolism: 20, 10
- Inositol phosphate metabolism: 20, 6
- Phenylalanine, tyrosine and tryptophan biosynthesis: 17, 13
- Arginine and proline metabolism: 16, 9
- Pentose phosphate pathway: 15, 20
- Transport [c, mm]: 14, 0
- Folate biosynthesis: 13, 10
- Citrate cycle (TCA cycle): 13, 18
- Thiamine metabolism: 13, 7
- Biosynthesis of unsaturated fatty acids: 13, 3
- Transport [c, vm]: 13, 0
- Histidine metabolism: 12, 9
- Sulfur metabolism: 12, 11
- Fatty acid biosynthesis: 12, 9
- Fatty acid ester pathway: 12, 17
- Transport [c, g]: 11, 0
- Riboflavin metabolism: 10, 12
- Tryptophan metabolism: 10, 11
- Porphyrin and chlorophyll metabolism: 10, 12
- Terpenoid backbone biosynthesis: 10, 9
- Dipeptidases: 10, 2
- Pantothenate and coa biosynthesis: 9, 10
- Nicotinate and nicotinamide metabolism: 9, 14
- Pyruvate metabolism: 9, 12
- Arginine biosynthesis: 9, 8
- N-glycan biosynthesis: 9, 19
- Oxidative phosphorylation: 9, 53
- Glutathione metabolism: 9, 18
- Growth: 9, 0
- Starch and sucrose metabolism: 8, 20
- Complex alcohol metabolism: 8, 10
- Alanine, aspartate and glutamate metabolism: 8, 11
- Transport [erm, n]: 8, 0
- Transport [vm, gm]: 8, 0
- Transport [vm, ce]: 8, 0
- Lysine metabolism: 7, 10
- Tyrosine metabolism: 7, 4
- Alternate carbon metabolism: 7, 3
- Vitamin b6 metabolism: 6, 2
- Glyoxylate and dicarboxylate metabolism: 6, 2
- Galactose metabolism: 6, 3
- Transport [c, gm]: 6, 0
- Phenylalanine metabolism: 5, 7
- Nitrogen metabolism: 5, 1
- Transport [p, m]: 5, 0
- Butanoate metabolism: 4, 5
- Ubiquinone and other terpenoid-quinone biosynthesis: 4, 2
- Phosphatidylinositol signaling system: 4, 1
- One carbon pool by folate: 4, 3
- Beta-alanine metabolism: 4, 3
- Fructose and mannose metabolism: 4, 3
- Transport [erm, er]: 4, 0
- Amino sugar and nucleotide sugar metabolism: 3, 3
- Transport [m, mm]: 3, 0
- Pentose and glucuronate interconversions: 3, 0
- Fatty acid degradation: 2, 1
- Sphingolipid metabolism: 2, 1
- C5-branched dibasic acid metabolism: 2, 0
- Taurine and hypotaurine metabolism: 2, 0
- Biotin metabolism: 1, 0
- Glycosylphosphatidylinositol (gpi)-anchor biosynthesis: 1, 1
- Propanoate metabolism: 1, 0
- Superoxide metabolism: 1, 1

Biomass reaction biomass pseudoreaction: 55.3 ATP + 55.3 H2O + lipid + protein + carbohydrate + RNA + DNA + cofactor + ion => 55.3 ADP + biomass + 55.3 H+ + 55.3 phosphate